Pathway: Polyketide sugar unit biosynthesis - Allobosea sp. F3-2
KEGG pathway bof00523
Organism: Allobosea sp. F3-2 (Prokaryotes > Bacteria > Alphaproteobacteria > Allobosea)
Projected from a reference pathway through KEGG orthologs, so not all of it need apply to this organism.
Class: Metabolism > Metabolism of terpenoids and polyketides

dTDP-L-Rha biosynthesis, Glc-1P => dTDP-L-Rha (module M00793, complete in this genome):
1. D-Glucose 1-phosphate => dTDP-glucose. dTTP + D-Glucose 1-phosphate <=> Diphosphate + dTDP-glucose (R02328, EC 2.7.7.24). Catalysed by glucose-1-phosphate thymidylyltransferase: rfbA (FQV39_16270), FQV39_19380.
2. dTDP-glucose => dTDP-4-oxo-6-deoxy-D-glucose. dTDP-glucose <=> dTDP-4-oxo-6-deoxy-D-glucose + H2O (R06513, EC 4.2.1.46). Catalysed by dTDP-glucose 4,6-dehydratase: rfbB (FQV39_16255).
3. dTDP-4-oxo-6-deoxy-D-glucose <=> dTDP-4-dehydro-beta-L-rhamnose (R06514, EC 5.1.3.13). Catalysed by dTDP-4-dehydrorhamnose 3,5-epimerase: rfbC (FQV39_08105), rfbC (FQV39_16260), rfbC (FQV39_17280).
4. dTDP-4-dehydro-beta-L-rhamnose => dTDP-L-rhamnose. dTDP-L-rhamnose + NADP+ <=> dTDP-4-dehydro-beta-L-rhamnose + NADPH + H+ (R02777, EC 1.1.1.133). Catalysed by dTDP-4-dehydrorhamnose reductase: rfbD (FQV39_16265), FQV39_16320.

Modules complete in this genome:
dTDP-L-Rha biosynthesis, Glc-1P => dTDP-L-Rha (M00793)
